One subsystem of SRR9206389.asm1 (Gibbons-Lab/2021_microbiome_course_data), a genome-scale metabolic model of an organism or community that the file does not name: 8 reactions and 2 genes.
The model file names no subsystems; reactions are grouped by the subsystem or pathway that their identifiers have in BiGG, VMH, KEGG or MetaCyc, so a group may be only a fragment of its pathway.

reaction | equation | compartment | EC | gene rule | PMID
NADH hydratase | H2O + Nicotinamide adenine dinucleotide - reduced -> (R)-NADHX | cytosol | - | k141_58_15 (can also be spontaneous) | -
NADHX epimerase | Adenosine 5'-(3-{5-[(2S)-5-carbamoyl-2-hydroxy-3,4-dihydropyridin-1-yl]-5-deoxy-?-D-ribofuranosyl} dihydrogen diphosphate) <-> (R)-NADHX | cytosol | - | k141_58_127 | -
NADH hydratase | H2O + Nicotinamide adenine dinucleotide - reduced -> Adenosine 5'-(3-{5-[(2S)-5-carbamoyl-2-hydroxy-3,4-dihydropyridin-1-yl]-5-deoxy-?-D-ribofuranosyl} dihydrogen diphosphate) | cytosol | - | k141_58_15 (can also be spontaneous) | -
NADHX dehydratase | ADP + Adenosine 5'-(3-{5-[(2S)-5-carbamoyl-2-hydroxy-3,4-dihydropyridin-1-yl]-5-deoxy-?-D-ribofuranosyl} dihydrogen diphosphate) -> AMP + H+ + Nicotinamide adenine dinucleotide - reduced + Phosphate | cytosol | - | k141_58_127 | -
NADPH hydratase | H2O + Nicotinamide adenine dinucleotide phosphate - reduced -> (R)-NADPHX | cytosol | - | k141_58_15 (can also be spontaneous) | -
NADPHX epimerase | (R)-NADPHX <-> (S)-NADPHX | cytosol | - | k141_58_127 | -
NADPHX dehydratase | ADP + (S)-NADPHX -> AMP + H+ + Nicotinamide adenine dinucleotide phosphate - reduced + Phosphate | cytosol | - | k141_58_127 | -
NADPH hydratase | H2O + Nicotinamide adenine dinucleotide phosphate - reduced -> (S)-NADPHX | cytosol | - | k141_58_15 (can also be spontaneous) | -

Subsystem: Metabolite Repair